Pantothenate and CoA biosynthesis in Megasphaera sp. NM10
Subsystem of 1273103.0 (lanl/friendlyNets), a genome-scale metabolic model of Megasphaera sp. NM10. It holds 13 reactions and 13 genes.
The model file names no subsystems; reactions are grouped by the subsystem or pathway that their identifiers have in BiGG, VMH, KEGG or MetaCyc, so a group may be only a fragment of its pathway.

1. CoA:apo-[acyl-carrier-protein] pantetheinephosphotransferase (rxn06023_c0), EC 2.7.8.-, 2.7.8.7
   apo-ACP + CoA <=> Adenosine 3-5-bisphosphate + ACP  (cytosol)
   Genes: EPP16754.1

2. ATP:pantothenate 4'-phosphotransferase (rxn12510_c0), EC 2.7.1.33
   PAN + ATP => ADP + H+ + 4-phosphopantothenate  (cytosol)
   Genes: EPP14779.1

3. (R)-4'-Phosphopantothenate:L-cysteine ligase (rxn09177_c0), EC 6.3.2.5
   CTP + L-Cysteine + 4-phosphopantothenate => (R)-4'-Phosphopantothenoyl-L-cysteine + PPi + CMP + 2 H+  (cytosol)
   Genes: EPP14685.1

4. N-[(R)-4'-Phosphopantothenoyl]-L-cysteine carboxy-lyase (rxn02341_c0), EC 4.1.1.36
   H+ + (R)-4'-Phosphopantothenoyl-L-cysteine => CO2 + Phosphopantetheine  (cytosol)
   Genes: EPP14685.1

5. ATP:pantetheine-4'-phosphate adenylyltransferase (rxn02175_c0), EC 2.7.7.3
   Phosphopantetheine + ATP => PPi + Dephospho-CoA  (cytosol)
   Genes: EPP14826.1

6. ATP:dephospho-CoA 3'-phosphotransferase (rxn00100_c0), EC 2.7.1.24
   Dephospho-CoA + ATP => ADP + CoA + H+  (cytosol)
   Genes: EPP18598.1 or EPP18599.1

7. (R)-4'-Phosphopantothenate:L-cysteine ligase (rxn12512_c0), EC 6.3.2.5, 6.3.2.51
   ATP + L-Cysteine + 4-phosphopantothenate => PPi + AMP + 2 H+ + (R)-4'-Phosphopantothenoyl-L-cysteine  (cytosol)
   Genes: EPP14685.1

8. ATP:pantothenate 4'-phosphotransferase (rxn03047_c0), EC 2.7.1.33
   N-Pantothenoylcysteine + ATP => ADP + H+ + (R)-4'-Phosphopantothenoyl-L-cysteine  (cytosol)
   Genes: EPP14779.1

9. (R)-Pantoate:NADP+ 2-oxidoreductase (rxn01790_c0), EC 1.1.1.169
   Pantoate + NADP <=> 2-Dehydropantoate + NADPH + H+  (cytosol)
   Genes: EPP14321.1 or EPP14522.1 or EPP14322.1

10. 5,10-Methylenetetrahydrofolate:3-methyl-2-oxobutanoate hydroxymethyltransferase (rxn00912_c0), EC 2.1.2.11
   H2O + 3-Methyl-2-oxobutanoate + 5-10-Methylenetetrahydrofolate <=> Tetrahydrofolate + 2-Dehydropantoate  (cytosol)
   Genes: EPP18137.1

11. ATP:pantothenate 4'-phosphotransferase (rxn02128_c0), EC 2.7.1.33, 2.7.1.34
   Pantetheine + ATP => ADP + H+ + Phosphopantetheine  (cytosol)
   Genes: EPP14779.1

12. 2,3-Dihydroxy-3-methylbutanoate:NADP+ oxidoreductase (isomerizing) (rxn02186_c0), EC 1.1.1.86
   ALCTT + NADPH + H+ <=> NADP + 2,3-Dihydroxy-isovalerate  (cytosol)
   Genes: EPP18041.1 or EPP14886.1

13. 2,3-Dihydroxy-3-methylbutanoate hydro-lyase (rxn00898_c0), EC 4.2.1.9
   2,3-Dihydroxy-isovalerate => 3-Methyl-2-oxobutanoate + H2O  (cytosol)
   Genes: EPP18038.1